Methane metabolism in Blautia obeum
Subsystem of 40520.94 (emmamglass/ProbioticsAndWomensHealth), a genome-scale metabolic model of Blautia obeum. It holds 7 reactions and 18 genes.
The model file names no subsystems; reactions are grouped by the subsystem or pathway that their identifiers have in BiGG, VMH, KEGG or MetaCyc, so a group may be only a fragment of its pathway.
The model names genes by KEGG entries, such as cbei:LF65_01619. These are probably homologs, not this organism's own genes.

1. Fructose-Bisphosphate Aldolase, Putative (rxn31335_c), EC 4.1.2.13
   Glycerone-phosphate + Glyceraldehyde3-phosphate ⇌ D-fructose-1,6-bisphosphate  (cytosol)
   Genes: cbei:LF65_01619 or rob:CK5_21960 or bpro:PMF13cell1_02174 or pgm:PGRAT_23520

2. Phosphofructokinase (rxn34257_c), EC 2.7.1.11
   D-fructose-6-phosphate + ATP ⇌ D-fructose-1,6-bisphosphate + ADP + H+  (cytosol)
   Genes: rob:CK5_02560 or rob:CK5_25190 or rob:CK5_22030 or rob:CK5_35030

3. Fructose-1,6-Bisphosphatase, Putative / D-Fructose-1,6-Bisphosphate 1-Phosphohydrolase, Putative / Fbpase, Putative (rxn31218_c), EC 3.1.3.11
   H2O + D-fructose-1,6-bisphosphate ⇌ Phosphate + D-fructose-6-phosphate  (cytosol)
   Genes: rob:CK5_03030

4. rxn07849 (rxn07849_c), EC 1.2.99.5
   Formylmethanofuran + H2O ⇌ Methanofuran + Formate  (cytosol)
   Genes: aar:Acear_0784 or dat:HRM2_03480

5. Formate dehydrogenase (NADP+) (rxn33750_c), EC 1.17.1.10, 1.2.1.43
   NADP + Formate → NADPH + CO2  (cytosol)
   Genes: dpi:BN4_10592 or sus:Acid_3510 or dat:HRM2_32120

6. carbon-monoxide,water:ferredoxin oxidoreductase (rxn33380_c), EC 1.2.7.4
   CO2 + 3 H+ + Reducedferredoxin ⇌ H2O + CO + Oxidizedferredoxin  (cytosol)
   Genes: blab:EYS05_16735 or twi:Thewi_0374

7. Carbon Monoxide Dehydrogenase/Acetyl-Coa Synthase (Codh/Acs) (rxn15962_c), EC 1.2.7.4, 1.2.99.2, 2.1.1.-
   5-Methyl-H4MPT + CoA + CO → H4MPT + Acetyl-CoA + H+  (cytosol)
   Genes: rob:CK5_28660 or rob:CK5_28670

Genes: rob:CK5_02560, rob:CK5_25190, rob:CK5_22030, rob:CK5_35030, cbei:LF65_01619, rob:CK5_21960, bpro:PMF13cell1_02174, pgm:PGRAT_23520, dpi:BN4_10592, sus:Acid_3510, dat:HRM2_32120, aar:Acear_0784, dat:HRM2_03480, rob:CK5_03030, blab:EYS05_16735, twi:Thewi_0374, rob:CK5_28660, rob:CK5_28670